# Quorum sensing - Pseudoalteromonas sp. KAN5
KEGG pathway pska02024
Organism: Pseudoalteromonas sp. KAN5 (Prokaryotes > Bacteria > other Gammaproteobacteria > Pseudoalteromonas)
Projected from a reference pathway through KEGG orthologs, so not all of it need apply to this organism.
Only part of this genome's gene assignments is listed here.
Class: Cellular Processes > Cellular community - prokaryotes

[Interactions and regulation (reference wiring, genes placed by orthology)]
yfhK activates KAN5_01280 [glrR] by phosphorylation.
KAN5_09940 [crp] induces expression of zur_1/zur_2.

[Genes]
ribA (KAN5_19340): GTP cyclohydrolase II [K01497; EC 3.5.4.25]
trpE (KAN5_13250): anthranilate synthase component I [K01657; EC 4.1.3.27]
KAN5_13260: anthranilate synthase component II [K01658; EC 4.1.3.27]
trpG (KAN5_25230): anthranilate synthase component II [K01658; EC 4.1.3.27]
KAN5_07240: pectate lyase [K01728; EC 4.2.2.2]
secA (KAN5_32130): preprotein translocase subunit SecA [K03070; EC 7.4.2.8]
secB (KAN5_00500): preprotein translocase subunit SecB [K03071]
secE (KAN5_31410): preprotein translocase subunit SecE [K03073]
secG (KAN5_17710): preprotein translocase subunit SecG [K03075]
secY (KAN5_31180): preprotein translocase subunit SecY [K03076]
ffh (KAN5_04780): signal recognition particle subunit SRP54 [K03106; EC 3.6.5.4]
KAN5_00390: fused signal recognition particle receptor [K03110]
yajC (KAN5_24440): preprotein translocase subunit YajC [K03210]
KAN5_28130: YidC/Oxa1 family membrane protein insertase [K03217]
hfq (KAN5_24990): host factor-I protein [K03666]
yfhK (KAN5_01260): two-component system, NtrC family, sensor histidine kinase GlrK [K07711; EC 2.7.13.3]
KAN5_01280: two-component system, NtrC family, response regulator GlrR [K07715]
lasA (KAN5_07440): LasA protease [K08642; EC 3.4.24.-]
zur_1 (KAN5_28680): Fur family transcriptional regulator, zinc uptake regulator [K09823]
zur_2 (KAN5_33920): Fur family transcriptional regulator, zinc uptake regulator [K09823]
KAN5_09940: CRP/FNR family transcriptional regulator, cyclic AMP receptor protein [K10914]
ribD (KAN5_20730): diaminohydroxyphosphoribosylaminopyrimidine deaminase / 5-amino-6-(5-phosphoribosylamino)uracil reductase [K11752; EC 3.5.4.26, 1.1.1.193]
KAN5_19700: outer membrane protein, multidrug efflux system [K18139]
